One subsystem of Lactobacillus rhamnosus strain Lrh29 (Tjmoutinho/Lactobacillus), a genome-scale metabolic model of Lacticaseibacillus rhamnosus: 10 reactions and 9 genes.
The model file names no subsystems; reactions are grouped by the subsystem or pathway that their identifiers have in BiGG, VMH, KEGG or MetaCyc, so a group may be only a fragment of its pathway.

1. sn-Glycero-3-phosphocholine glycerophosphohydrolase, EC 3.1.4.2, 3.1.4.46
   H2O + Glycerophosphocholine → H+ + Glycerol-3-phosphate + Choline  (cytosol)
   Genes: 47715_._141_._peg_._117 or 47715_._141_._peg_._3415 or 47715_._141_._peg_._762

2. sn-Glycerol-3-phosphate:NADP+ 2-oxidoreductase, EC 1.1.1.94
   NADP + Glycerol-3-phosphate ⇌ NADPH + H+ + Glycerone-phosphate  (cytosol)
   Genes: 47715_._141_._peg_._2528 or 47715_._141_._peg_._2528

3. sn-Glycerol-3-phosphate:NAD+ 2-oxidoreductase, EC 1.1.1.8, 1.1.1.94
   NAD + Glycerol-3-phosphate ⇌ NADH + H+ + Glycerone-phosphate  (cytosol)
   Genes: 47715_._141_._peg_._2528 or 47715_._141_._peg_._2528

4. Acyl-CoA:glycerone-phosphate O-acyltransferase, EC 2.3.1.42
   Glycerone-phosphate + Acyl-CoA ⇌ CoA + Acylglycerone phosphate  (cytosol)
   Genes: 47715_._141_._peg_._1616

5. sn-Glycerol-3-phosphate:(acceptor) 2-oxidoreductase, EC 1.1.5.3, 1.1.99.5
   FAD + H+ + Glycerol-3-phosphate ⇌ Glycerone-phosphate + FADH2  (cytosol)
   Genes: 47715_._141_._peg_._2330

6. sn-Glycero-3-phosphoethanolamine glycerophosphohydrolase, EC 3.1.4.2, 3.1.4.46
   H2O + Glycerophosphoethanolamine ⇌ H+ + Glycerol-3-phosphate + Aminoethanol  (cytosol)
   Genes: 47715_._141_._peg_._117 or 47715_._141_._peg_._3415 or 47715_._141_._peg_._762

7. CTP:sn-glycerol-3-phosphate cytidylyltransferase, EC 2.7.7.39
   CTP + Glycerol-3-phosphate → PPi + CDPglycerol  (cytosol)

8. ethanolamine ammonia-lyase (acetaldehyde-forming), EC 4.3.1.7
   Aminoethanol ⇌ NH3 + Acetaldehyde  (cytosol)
   Genes: 47715_._141_._peg_._1908

9. ATP:choline phosphotransferase, EC 2.7.1.32
   ATP + Choline ⇌ ADP + H+ + Phosphocholine  (cytosol)
   Genes: 47715_._141_._peg_._1328

10. CTP:ethanolamine-phosphate cytidylyltransferase, EC 2.7.7.14
   CTP + Phosphoethanolamine ⇌ PPi + CDPethanolamine  (cytosol)
   Genes: 47715_._141_._peg_._905

Subsystem: Glycerophospholipid metabolism